KBase model GCF_000755145.1: Reactions with no subsystem (part 2 of 2)
Organism: Treponema putidum
191 reactions and 128 genes.

92. methionyl aminopeptidase
   H2O + gly-glu-L <=> L-Glutamate + Glycine  (cytosol)
   Genes: JO40_RS04200 or JO40_RS07795

93. methionyl aminopeptidase
   H2O + ala-L-glu-L <=> L-Glutamate + L-Alanine  (cytosol)
   Genes: JO40_RS04200 or JO40_RS07795

94. methionyl aminopeptidase
   H2O + ala-L-Thr-L <=> L-Alanine + L-Threonine  (cytosol)
   Genes: JO40_RS04200 or JO40_RS07795

95. aminopeptidase, EC 3.4.13.18
   H2O + Ala-Gln <=> L-Alanine + L-Glutamine  (cytosol)
   Genes: JO40_RS04200 or JO40_RS07795

96. aminopeptidase, EC 3.4.13.18
   H2O + ala-L-asp-L <=> L-Alanine + L-Aspartate  (cytosol)
   Genes: JO40_RS04200 or JO40_RS07795

97. aminopeptidase, EC 3.4.13.18
   H2O + Ala-His <=> L-Alanine + L-Histidine  (cytosol)
   Genes: JO40_RS04200 or JO40_RS07795

98. methionyl aminopeptidase
   H2O + H+ + met-L-ala-L <=> L-Alanine + L-Methionine  (cytosol)
   Genes: JO40_RS04200 or JO40_RS07795

99. aminopeptidase, EC 3.4.13.18
   H2O + Gly-Met <=> Glycine + L-Methionine  (cytosol)
   Genes: JO40_RS04200 or JO40_RS07795

100. Gly-Leu aminopeptidase, EC 3.4.11.2
   H2O + Gly-Leu <=> Glycine + L-Leucine  (cytosol)
   Genes: JO40_RS04200 or JO40_RS07795

101. methionyl aminopeptidase
   H2O + gly-asn-L <=> Glycine + L-Asparagine  (cytosol)
   Genes: JO40_RS04200 or JO40_RS07795

102. para-aminobenzoate synthetase component II
   L-Glutamine + Chorismate => Pyruvate + L-Glutamate + H+ + ABEE  (cytosol)

103. pyruvate ferredoxin oxidoreductase, EC 1.2.7.1
   CO2 + Acetyl-CoA + H+ + Reducedferredoxin <=> CoA + Pyruvate + Oxidizedferredoxin  (cytosol)
   Genes: JO40_RS01205 and JO40_RS00390

104. 3-deoxy-D-manno-octulosonate D-arabinose-lyase (pyruvate-forming), EC 4.1.2.23
   Pyruvate + D-Arabinose => KDO  (cytosol)

105. anteisopentadecanoyl-UDP-glucosyltransferase (monoglucosyl)
   UDP-glucose + 1,2-Dianteisopentadecanoyl-sn-glycerol <=> UDP + Monoglucosyl-1,2 dianteisopentadecanoylglycerol  (cytosol)
   Genes: JO40_RS08655

106. anteisopentadecanoyl-UDP-glucosyltransferase (diglucosyl)
   UDP-glucose + Monoglucosyl-1,2 dianteisopentadecanoylglycerol <=> UDP + Diglucosyl-1,2 dianteisopentadecanoylglycerol  (cytosol)
   Genes: JO40_RS08655

107. 4-methyl-pentanoyl-ACP:malonyl-[acyl-carrier-protein] C-acyltransferase (decarboxylating), EC 2.3.1.0
   Malonyl-acyl-carrierprotein- + 4-methyl-pentanoyl-ACP => CO2 + ACP + 6-methyl-3-oxo-heptanoyl-ACP  (cytosol)
   Genes: JO40_RS02625

108. 6-methyl-3-oxo-heptanoyl-ACP:NADP+ oxidoreductase, EC 1.1.1.0
   NADPH + H+ + 6-methyl-3-oxo-heptanoyl-ACP <=> NADP + 6-methyl-3-hydroxy-heptanoyl-ACP  (cytosol)
   Genes: JO40_RS02645

109. anteisoheptadecanoyl-UDP-glucosyltransferase (monoglucosyl)
   UDP-glucose + 1,2-Dianteisoheptadecanoyl-sn-glycerol <=> UDP + Monoglucosyl-1,2 dianteisoheptadecanoylglycerol  (cytosol)
   Genes: JO40_RS08655

110. anteisoheptadecanoyl-UDP-glucosyltransferase (diglucosyl)
   UDP-glucose + Monoglucosyl-1,2 dianteisoheptadecanoylglycerol <=> UDP + Diglucosyl-1,2 dianteisoheptadecanoylglycerol  (cytosol)
   Genes: JO40_RS08655

111. NAD kinase (dTTP), EC 2.7.1.23
   NAD + TTP <=> NADP + H+ + dTDP  (cytosol)
   Genes: JO40_RS10805

112. palmitoyl-lipoteichoic acid synthesis (n=24), linked, N-acetylglucosamine substituted, EC 2.7.8.-
   24 UDP-N-acetylglucosamine + Palmitoyllipoteichoic acid (n=24), linked, unsubstituted <=> 24 UDP + Palmitoyllipoteichoic acid (n=24), linked, N-acetyl-D-glucosamine  (cytosol)
   Genes: JO40_RS03320

113. methionyl aminopeptidase
   H2O + gly-pro-L => Glycine + L-Proline  (cytosol)
   Genes: JO40_RS04200 or JO40_RS07795

114. FACOAL150(anteiso), EC 6.2.1.3
   ATP + CoA + fa4 => PPi + AMP + fa4coa  (cytosol)
   Genes: JO40_RS01345 and JO40_RS10020

115. 6-methyl-heptanoyl-ACP:malonyl-[acyl-carrier-protein] C-acyltransferase (decarboxylating), EC 2.3.1.0
   Malonyl-acyl-carrierprotein- + 6-methyl-heptanoyl-ACP => CO2 + ACP + 8-methyl-3-oxo-nonanoyl-ACP  (cytosol)
   Genes: JO40_RS02625

116. 8-methyl-3-oxo-nonanoyl-ACP:NADP+ oxidoreductase, EC 1.1.1.0
   NADPH + H+ + 8-methyl-3-oxo-nonanoyl-ACP <=> NADP + 8-methyl-3-hydroxy-nonanoyl-ACP  (cytosol)
   Genes: JO40_RS02645

117. anteisopentadecanoyl-lipoteichoic acid synthesis (n=24), linked, N-acetylglucosamine substituted, EC 2.7.8.-
   24 UDP-N-acetylglucosamine + Anteisopentadecanoyllipoteichoic acid (n=24), linked, unsubstituted <=> 24 UDP + Anteisopentadecanoyllipoteichoic acid (n=24), linked, N-acetyl-D-glucosamine  (cytosol)
   Genes: JO40_RS03320

118. NCAIR synthetase and NCAIR mutase
   ATP + H2CO3 + AIR => ADP + Phosphate + H+ + 5'-Phosphoribosyl-4-carboxy-5-aminoimidazole  (cytosol)
   Genes: JO40_RS06975

119. Acetyl-CoA:carbon-dioxide ligase (ADP-forming), EC 6.4.1.2
   Acetyl-CoA + Carboxybiotin-carboxyl-carrier protein => Malonyl-CoA + Holo-[carboxylase]  (cytosol)
   Genes: JO40_RS02690 and JO40_RS02695

120. RNA transcription
   => RNA transcription  (cytosol)
   Genes: JO40_RS00560 and JO40_RS12570 and JO40_RS06605 and JO40_RS06435 and JO40_RS02120 and JO40_RS00725 and JO40_RS08185 and JO40_RS00720 and JO40_RS11695

121. isotetradecanoyl-UDP-glucosyltransferase (monoglucosyl)
   UDP-glucose + 1,2-Diisotetradecanoyl-sn-glycerol <=> UDP + Monoglucosyl-1,2 diisotetradecanoylglycerol  (cytosol)
   Genes: JO40_RS08655

122. isotetradecanoyl-UDP-glucosyltransferase (diglucosyl)
   UDP-glucose + Monoglucosyl-1,2 diisotetradecanoylglycerol <=> UDP + Diglucosyl-1,2 diisotetradecanoylglycerol  (cytosol)
   Genes: JO40_RS08655

123. aldehyde dehydrogenase (aminoacetaldehyde, NAD)
   H2O + NAD + Aminoacetaldehyde => NADH + Glycine + 2 H+  (cytosol)
   Genes: JO40_RS00950

124. aminopeptidase, EC 3.4.13.18
   H2O + Ala-Leu => L-Alanine + L-Leucine  (cytosol)
   Genes: JO40_RS04200 or JO40_RS07795

125. FACOAL170(anteiso), EC 6.2.1.3
   ATP + CoA + fa12 => PPi + AMP + fa12coa  (cytosol)
   Genes: JO40_RS01345 and JO40_RS10020

126. Protein biosynthesis
   => Protein biosynthesis  (cytosol)
   Genes: JO40_RS00035 and JO40_RS01945 and JO40_RS10270 and JO40_RS02215 and JO40_RS00370 and JO40_RS00375 and JO40_RS02230 and JO40_RS02755 and JO40_RS07995 and JO40_RS00590 and JO40_RS00730 and JO40_RS10990 and JO40_RS02165 and JO40_RS00765 and JO40_RS09925 and JO40_RS01400 and JO40_RS00075 and JO40_RS00735 and JO40_RS02225 and JO40_RS10140 and JO40_RS01660 and JO40_RS02150 and JO40_RS02235 and JO40_RS10790 and JO40_RS01505 and JO40_RS02210 and JO40_RS02200 and JO40_RS02130 and JO40_RS06430 and JO40_RS04700 and JO40_RS10785 and JO40_RS09935 and JO40_RS02195 and JO40_RS11200 and JO40_RS02185 and JO40_RS02750 and JO40_RS02205 and JO40_RS02115 and JO40_RS02155 and JO40_RS12375 and JO40_RS01950 and JO40_RS09495 and JO40_RS03410 and JO40_RS02220 and JO40_RS10365 and JO40_RS02170 and JO40_RS06450 and JO40_RS02760 and JO40_RS02145 and JO40_RS00300 and JO40_RS08360 and JO40_RS02180 and JO40_RS01820 and JO40_RS05045 and JO40_RS10285 and JO40_RS02175 and JO40_RS00740 and JO40_RS02160 and JO40_RS08365 and JO40_RS07530 and JO40_RS02125 and JO40_RS11630 and JO40_RS03490 and JO40_RS12460 and JO40_RS01990 and JO40_RS10280 and JO40_RS12575 and JO40_RS02140 and JO40_RS12350 and JO40_RS02190

127. stearoyl-UDP-glucosyltransferase (monoglucosyl)
   UDP-glucose + 1,2-Diacyl-sn-glycerol dioctadecanoyl <=> UDP + Monoglucosyl-1,2 distearoylglycerol  (cytosol)
   Genes: JO40_RS08655

128. stearoyl-UDP-glucosyltransferase (diglucosyl)
   UDP-glucose + Monoglucosyl-1,2 distearoylglycerol <=> UDP + Diglucosyl-1,2 distearoylglycerol  (cytosol)
   Genes: JO40_RS08655

129. 12-methyl-tridecanoyl-ACP:malonyl-[acyl-carrier-protein] C-acyltransferase (decarboxylating), EC 2.3.1.0
   Malonyl-acyl-carrierprotein- + 12-methyl-tridecanoyl-ACP => CO2 + ACP + 14-methyl-3-oxo-pentadecanoyl-ACP  (cytosol)
   Genes: JO40_RS02625

130. 14-methyl-3-oxo-pentadecanoyl-ACP:NADP+ oxidoreductase, EC 1.1.1.0
   NADPH + H+ + 14-methyl-3-oxo-pentadecanoyl-ACP <=> NADP + 14-methyl-3-hydroxy-pentadecanoyl-ACP  (cytosol)
   Genes: JO40_RS02645

131. isoheptadecanoyl-UDP-glucosyltransferase (monoglucosyl)
   UDP-glucose + 1,2-Diisoheptadecanoyl-sn-glycerol <=> UDP + Monoglucosyl-1,2 diisoheptadecanoylglycerol  (cytosol)
   Genes: JO40_RS08655

132. isoheptadecanoyl-UDP-glucosyltransferase (diglucosyl)
   UDP-glucose + Monoglucosyl-1,2 diisoheptadecanoylglycerol <=> UDP + Diglucosyl-1,2 diisoheptadecanoylglycerol  (cytosol)
   Genes: JO40_RS08655

133. citrate oxaloacetate-lyase (forming acetate from the pro-S carboxymethyl group of citrate), EC 4.1.3.6
   Citrate <=> Acetate + Oxaloacetate  (cytosol)
   Genes: JO40_RS10945 or JO40_RS10940 or JO40_RS10950

134. 3-Oxooctodecanoyl-ACP:malonyl-[acyl-carrier-protein] C-acyltransferase (decarboxylating), EC 2.3.1.0
   hexadecanoyl-acp + Malonyl-acyl-carrierprotein- => CO2 + ACP + 3-Oxooctodecanoyl-ACP  (cytosol)
   Genes: JO40_RS02625

135. 3-Hydroxyoctodecanoyl-ACP:NADP+ oxidoreductase, EC 1.1.1.0
   NADPH + H+ + 3-Oxooctodecanoyl-ACP <=> NADP + 3-Hydroxyoctodecanoyl-ACP  (cytosol)
   Genes: JO40_RS02645

136. isopentadecanoyl-lipoteichoic acid synthesis (n=24), linked, N-acetylglucosamine substituted, EC 2.7.8.-
   24 UDP-N-acetylglucosamine + Isopentadecanoyllipoteichoic acid (n=24), linked, unsubstituted <=> 24 UDP + Isopentadecanoyllipoteichoic acid (n=24), linked, N-acetyl-D-glucosamine  (cytosol)
   Genes: JO40_RS03320

137. rxn04132
   H2O + 5-Hydroxyisourate => CO2 + H+ + (R)-Allantoin  (cytosol)

138. isoheptadecanoyl-lipoteichoic acid synthesis (n=24), linked, N-acetylglucosamine substituted, EC 2.7.8.-
   24 UDP-N-acetylglucosamine + Isoheptadecanoyllipoteichoic acid (n=24), linked, unsubstituted <=> 24 UDP + Isoheptadecanoyllipoteichoic acid (n=24), linked, N-acetyl-D-glucosamine  (cytosol)
   Genes: JO40_RS03320

139. FACOAL140(ISO), EC 6.2.1.3
   ATP + CoA + fa1 => PPi + AMP + fa1coa  (cytosol)
   Genes: JO40_RS01345 and JO40_RS10020

140. FACOAL170(ISO), EC 6.2.1.3
   ATP + CoA + fa11 => PPi + AMP + fa11coa  (cytosol)
   Genes: JO40_RS01345 and JO40_RS10020

141. D-glucose-6-phosphate aldose-ketose-isomerase, EC 5.3.1.9
   D-glucose-6-phosphate <=> D-fructose-6-phosphate  (cytosol)
   Genes: JO40_RS02310

142. diphosphate:D-fructose-6-phosphate 1-phosphotransferase, EC 2.7.1.90
   PPi + D-fructose-6-phosphate <=> Phosphate + H+ + D-fructose-1,6-bisphosphate  (cytosol)
   Genes: JO40_RS06000

143. isohexadecanoyl-UDP-glucosyltransferase (monoglucosyl)
   UDP-glucose + 1,2-Diisohexadecanoyl-sn-glycerol <=> UDP + Monoglucosyl-1,2 diisohexadecanoylglycerol  (cytosol)
   Genes: JO40_RS08655

144. isohexadecanoyl-UDP-glucosyltransferase (diglucosyl)
   UDP-glucose + Monoglucosyl-1,2 diisohexadecanoylglycerol <=> UDP + Diglucosyl-1,2 diisohexadecanoylglycerol  (cytosol)
   Genes: JO40_RS08655

145. palmitoyl-UDP-glucosyltransferase (monoglucosyl)
   UDP-glucose + 1,2-Diacyl-sn-glycerol dihexadecanoyl <=> UDP + Monoglucosyl-1,2 dipalmitoylglycerol  (cytosol)
   Genes: JO40_RS08655

146. palmitoyl-UDP-glucosyltransferase (diglucosyl)
   UDP-glucose + Monoglucosyl-1,2 dipalmitoylglycerol <=> UDP + Diglucosyl-1,2 dipalmitoylglycerol  (cytosol)
   Genes: JO40_RS08655

147. stearoyl-lipoteichoic acid synthesis (n=24), linked, N-acetylglucosamine substituted, EC 2.7.8.-
   24 UDP-N-acetylglucosamine + Stearoyllipoteichoic acid (n=24), linked, unsubstituted <=> 24 UDP + Stearoyllipoteichoic acid (n=24), linked, N-acetyl-D-glucosamine  (cytosol)
   Genes: JO40_RS03320

148. FACOAL150(ISO), EC 6.2.1.3
   ATP + CoA + fa3 => PPi + AMP + fa3coa  (cytosol)
   Genes: JO40_RS01345 and JO40_RS10020

149. Dihydrolipoamide:NAD+ oxidoreductase, EC 1.8.1.4
   NAD + Dihydrolipoamide <=> NADH + H+ + Lipoamide  (cytosol)
   Genes: JO40_RS10920

150. isohexadecanoyl-lipoteichoic acid synthesis (n=24), linked, N-acetylglucosamine substituted, EC 2.7.8.-
   24 UDP-N-acetylglucosamine + Isohexadecanoyllipoteichoic acid (n=24), linked, unsubstituted <=> 24 UDP + Isohexadecanoyllipoteichoic acid (n=24), linked, N-acetyl-D-glucosamine  (cytosol)
   Genes: JO40_RS03320

151. 1,4-alpha-glucan-branching enzyme
   Phosphate + Glycogen <=> Glucose-1-phosphate + glycogen(n-1)  (cytosol)
   Genes: JO40_RS08465

152. rxn04133
   H2O + 5-Hydroxyisourate => CO2 + H+ + Allantoin  (cytosol)

153. isopentadecanoyl-UDP-glucosyltransferase (monoglucosyl)
   UDP-glucose + 1,2-Diisopentadecanoyl-sn-glycerol <=> UDP + Monoglucosyl-1,2 diisopentadecanoylglycerol  (cytosol)
   Genes: JO40_RS08655

154. isopentadecanoyl-UDP-glucosyltransferase (diglucosyl)
   UDP-glucose + Monoglucosyl-1,2 diisopentadecanoylglycerol <=> UDP + Diglucosyl-1,2 diisopentadecanoylglycerol  (cytosol)
   Genes: JO40_RS08655

155. 8-methyl-nonanoyl-ACP:malonyl-[acyl-carrier-protein] C-acyltransferase (decarboxylating), EC 2.3.1.0
   Malonyl-acyl-carrierprotein- + 8-methyl-nonanoyl-ACP => CO2 + ACP + 10-methyl-3-oxo-undecanoyl-ACP  (cytosol)
   Genes: JO40_RS02625

156. 10-methyl-3-oxo-undecanoyl-ACP:NADP+ oxidoreductase, EC 1.1.1.0
   NADPH + H+ + 10-methyl-3-oxo-undecanoyl-ACP <=> NADP + 10-methyl-3-hydroxy-undecanoyl-ACP  (cytosol)
   Genes: JO40_RS02645

157. myristoyl-UDP-glucosyltransferase (monoglucosyl)
   UDP-glucose + 1,2-Diacyl-sn-glycerol ditetradecanoyl <=> UDP + Monoglucosyl-1,2 dimyristoylglycerol  (cytosol)
   Genes: JO40_RS08655

158. myristoyl-UDP-glucosyltransferase (diglucosyl)
   UDP-glucose + Monoglucosyl-1,2 dimyristoylglycerol <=> UDP + Diglucosyl-1,2 dimyristoylglycerol  (cytosol)
   Genes: JO40_RS08655

159. myristoyl-lipoteichoic acid synthesis (n=24), linked, N-acetylglucosamine substituted, EC 2.7.8.-
   24 UDP-N-acetylglucosamine + Myristoyllipoteichoic acid (n=24), linked, unsubstituted <=> 24 UDP + Myristoyllipoteichoic acid (n=24), linked, N-acetyl-D-glucosamine  (cytosol)
   Genes: JO40_RS03320

160. Cystathionine L-homocysteine-lyase (deaminating), EC 4.4.1.8
   H2O + Cystathionine => NH3 + Pyruvate + Homocysteine  (cytosol)
   Genes: JO40_RS10325 and JO40_RS08475

161. isotetradecanoyl-lipoteichoic acid synthesis (n=24), linked, N-acetylglucosamine substituted, EC 2.7.8.-
   24 UDP-N-acetylglucosamine + Isotetradecanoyllipoteichoic acid (n=24), linked, unsubstituted <=> 24 UDP + Isotetradecanoyllipoteichoic acid (n=24), linked, N-acetyl-D-glucosamine  (cytosol)
   Genes: JO40_RS03320

162. 10-methyl-undecanoyl-ACP:malonyl-[acyl-carrier-protein] C-acyltransferase (decarboxylating), EC 2.3.1.0
   Malonyl-acyl-carrierprotein- + 10-methyl-undecanoyl-ACP => CO2 + ACP + 12-methyl-3-oxo-tridecanoyl-ACP  (cytosol)
   Genes: JO40_RS02625

163. 12-methyl-3-oxo-tridecanoyl-ACP:NADP+ oxidoreductase, EC 1.1.1.0
   NADPH + H+ + 12-methyl-3-oxo-tridecanoyl-ACP <=> NADP + 12-methyl-3-hydroxy-tridecanoyl-ACP  (cytosol)
   Genes: JO40_RS02645

164. Nitrogen:(NAD) oxidoreductase (N2O-forming), EC 1.7.99.6
   H2O + NAD + N2 => NADH + H+ + Nitrous oxide  (cytosol)

165. rxn12008, EC 2.5.1.-
   Isopentenyldiphosphate + all-trans-Heptaprenyl diphosphate => PPi + H+ + Farnesylfarnesylgeraniol  (cytosol)

166. ATP:D-arabinose 5-phosphotransferase, EC 2.7.1.54
   ADP + H+ + D-Arabinose5-phosphate => ATP + D-Arabinose  (cytosol)

167. 2-octaprenylphenol hydroxylase
   O2 + 2 2-Octaprenylphenol => 2 2-Octaprenyl-6-hydroxyphenol  (cytosol)

168. alpha-D-Glucose-1-phosphate:alpha-D-glucose-1-phosphate 4-alpha-D-glucosyltransferase (dephosphorylating), EC 2.4.1.139
   2 Phosphate + Maltose => H2O + 2 Glucose-1-phosphate  (cytosol)

169. 2-octaprenyl-6-methoxyphenol hydroxylase
   O2 + 2-Octaprenyl-6-methoxyphenol => H2O + 2-Octaprenyl-6-methoxy-1,4-benzoquinone  (cytosol)

170. 4-hydroxy-benzyl-alcohol dehydrogenase
   NAD + 4-Hydroxy-benzylalcohol => NADH + H+ + p-Hydroxybenzaldehyde  (cytosol)

171. Nucleoside triphosphatase
   3 Phosphate + 3 H+ + Guanosine => 3 H2O + GTP  (cytosol)

172. menaquinone biosynthesis protein-related, EC 2.5.1.64, 4.1.1.71, 4.1.3.-
   2-Oxoglutarate + H+ + Isochorismate => CO2 + Pyruvate + SHCHC  (cytosol)

173. stearoyl-cardiolipin synthase
   2 Phosphatidylglycerol dioctadecanoyl => Glycerol + Stearoylcardiolipin (B. subtilis)  (cytosol)

174. coproporphyrinogen oxidase
   2 O2 + 2 H+ + CoproporphyrinogenIII => 2 CO2 + 2 H2O2 + ProtoporphyrinogenIX  (cytosol)

175. 4-amino-5-hydroxymethyl-2-methylpyrimidine synthetase
   H2O + AIR => 0.5 O2 + Phosphate + H+ + Glycolaldehyde + Toxopyrimidine  (cytosol)

176. Ethanolamine:oxygen oxidoreductase (deaminating), EC 1.4.3.8
   NH3 + H2O2 + Glycolaldehyde => H2O + O2 + Aminoethanol  (cytosol)

177. (S)-2-methylbutanoyl-CoA:oxygen 2,3-oxidoreductase, EC 1.3.99.2
   2 H2O + 2 Tiglyl-CoA => O2 + 2 2-Methylbutyryl-CoA  (cytosol)

178. L-Arginine,NADPH:oxygen oxidoreductase (nitric-oxide-forming), EC 1.14.13.39
   2 H2O + NADP + H+ + 2 Citrulline + 2 NO => NADPH + 3 O2 + 2 L-Arginine  (cytosol)

179. CTP:Sedoheptulose 7-phosphate 1-phosphotransferase, EC 2.7.1.11
   H+ + CDP + Sedoheptulose 1,7-bisphosphate => CTP + Sedoheptulose7-phosphate  (cytosol)

180. isohexadecanoyl-phosphatidate cytidylyltransferase, EC 2.7.7.41
   CTP + 1,2-diisohexadecanoyl-sn-glycerol 3-phosphate <=> PPi + H+ + CDP-1,2-diisohexadecanoylglycerol  (cytosol)
   Genes: JO40_RS00055

181. isohexadecanoyl-CDPdiacylglycerol:sn-glycerol-3-phosphate 3-phosphatidyltransferase, EC 2.7.8.5
   Glycerol-3-phosphate + CDP-1,2-diisohexadecanoylglycerol <=> CMP + Diisohexadecanoylphosphatidylglycerophosphate  (cytosol)
   Genes: JO40_RS03315 and JO40_RS06335

182. isotetradecanoyl-phosphatidate cytidylyltransferase, EC 2.7.7.41
   CTP + 1,2-diisotetradecanoyl-sn-glycerol 3-phosphate <=> PPi + H+ + CDP-1,2-diisotetradecanoylglycerol  (cytosol)
   Genes: JO40_RS00055

183. isotetradecanoyl-CDPdiacylglycerol:sn-glycerol-3-phosphate 3-phosphatidyltransferase, EC 2.7.8.5
   Glycerol-3-phosphate + CDP-1,2-diisotetradecanoylglycerol <=> CMP + Diisotetradecanoylphosphatidylglycerophosphate  (cytosol)
   Genes: JO40_RS03315 and JO40_RS06335

184. anteisopentadecanoyl-phosphatidate cytidylyltransferase, EC 2.7.7.41
   CTP + 1,2-dianteisopentadecanoyl-sn-glycerol 3-phosphate <=> PPi + H+ + CDP-1,2-dianteisopentadecanoylglycerol  (cytosol)
   Genes: JO40_RS00055

185. anteisopentadecanoyl-CDPdiacylglycerol:sn-glycerol-3-phosphate 3-phosphatidyltransferase, EC 2.7.8.5
   Glycerol-3-phosphate + CDP-1,2-dianteisopentadecanoylglycerol <=> CMP + Dianteisopentadecanoylphosphatidylglycerophosphate  (cytosol)
   Genes: JO40_RS03315 and JO40_RS06335

186. isopentadecanoyl-phosphatidate cytidylyltransferase, EC 2.7.7.41
   CTP + 1,2-diisopentadecanoyl-sn-glycerol 3-phosphate <=> PPi + H+ + CDP-1,2-diisopentadecanoylglycerol  (cytosol)
   Genes: JO40_RS00055

187. isopentadecanoyl-CDPdiacylglycerol:sn-glycerol-3-phosphate 3-phosphatidyltransferase, EC 2.7.8.5
   Glycerol-3-phosphate + CDP-1,2-diisopentadecanoylglycerol <=> CMP + Diisopentadecanoylphosphatidylglycerophosphate  (cytosol)
   Genes: JO40_RS03315 and JO40_RS06335

188. peptide-methionine:thioredoxin-disulfide S-oxidoreductase, EC 1.8.4.12
   H2O + trdox + Peptide-L-methionine <=> trdrd + Peptide-L-methionine (R)-S-oxide  (cytosol)
   Genes: JO40_RS05785

189. hydrogen peroxide reductase (thioredoxin), EC 1.11.1.-
   H2O2 + trdrd => 2 H2O + trdox  (cytosol)
   Genes: JO40_RS06260

190. Methyltransferase, EC 2.1.1.-
   S-Adenosyl-homocysteine + H+ + 5-Methyltetrahydropteroyltri-L-glutamate => S-Adenosyl-L-methionine + Tetrahydropteroyltri-L-glutamate  (cytosol)

191. 5-methyltetrahydropteroyltri-l-glutamate synthesis
   NADH + L-Serine + H+ + Tetrahydropteroyltri-L-glutamate => H2O + NAD + Glycine + 5-Methyltetrahydropteroyltri-L-glutamate  (cytosol)